# Metabolic pathways - Brassica oleracea (wild cabbage) (part 10 of 14)
KEGG pathway boe01100
Organism: Brassica oleracea (wild cabbage) (Eukaryotes > Plants > Eudicots > Mustard family)
Derived from the reference map by orthology, which does not show that the pathway is active here.

[Further reactions]
* Xanthosine 5'-phosphate <=> Xanthosine. Xanthosine 5'-phosphate + H2O <=> Xanthosine + Orthophosphate (R02719, EC 3.1.3.5). Catalysed by 5'/3'-nucleotidase: 106298281, 106298365, 106300938, 106309601, 106327371.
* 1,7-Dimethylxanthine <=> 1,7-Dimethyluric acid. 1,7-Dimethylxanthine + Oxygen + H2O <=> 1,7-Dimethyluric acid + Hydrogen peroxide (R07977, EC 1.17.3.2). Catalysed by xanthine dehydrogenase/oxidase: 106318433, 106341371.
* dGTP <=> dGMP. dGTP + H2O <=> dGMP + Diphosphate (R01855, EC 3.6.1.-). Catalysed by XTP/dITP diphosphohydrolase: 106339465.
* Deoxyguanosine <=> dGMP. dGMP + H2O <=> Deoxyguanosine + Orthophosphate (R01968, EC 3.1.3.5, 3.1.3.89). Catalysed by 5'/3'-nucleotidase: 106298281, 106298365, 106300938, 106309601, 106327371; 5'-deoxynucleotidase: 106309631, 106329176, 106336814.
* Dihydrofolate <=> Folate. Dihydrofolate + NAD+ <=> Folate + NADH + H+ (R02235, EC 1.5.1.3). Catalysed by dihydrofolate reductase / thymidylate synthase: 106309714, 106328327, 106329435.
* Folate <=> Tetrahydrofolate. Tetrahydrofolate + 2 NAD+ <=> Folate + 2 NADH + 2 H+ (R00937, EC 1.5.1.3). Catalysed by dihydrofolate reductase / thymidylate synthase: 106309714, 106328327, 106329435.
* Tetrahydrofolate <=> 10-Formyltetrahydrofolate. 10-Formyltetrahydrofolate + H2O <=> Formate + Tetrahydrofolate (R00944, EC 3.5.1.10). Catalysed by formyltetrahydrofolate deformylase: 106301714, 106312685.
* Tetrahydrofolate <=> 10-Formyltetrahydrofolate. L-Methionyl-tRNA + 10-Formyltetrahydrofolate <=> Tetrahydrofolate + N-Formylmethionyl-tRNA (R03940, EC 2.1.2.9). Catalysed by methionyl-tRNA formyltransferase: 106296632.
* Tetrahydrofolate <=> 5,10-Methenyltetrahydrofolate. 5'-Phosphoribosylglycinamide + 5,10-Methenyltetrahydrofolate + H2O <=> 5'-Phosphoribosyl-N-formylglycinamide + Tetrahydrofolate (R04326, EC 2.1.2.2). Catalysed by phosphoribosylglycinamide formyltransferase: 106294859.
* Folate <=> Tetrahydrofolate. Tetrahydrofolate + 2 NADP+ <=> Folate + 2 NADPH + 2 H+ (R00940, EC 1.5.1.3). Catalysed by dihydrofolate reductase / thymidylate synthase: 106309714, 106328327, 106329435.
* Dihydrofolate <=> Folate. Dihydrofolate + NADP+ <=> Folate + NADPH + H+ (R02236, EC 1.5.1.3). Catalysed by dihydrofolate reductase / thymidylate synthase: 106309714, 106328327, 106329435.
* Methanethiol <=> Hydrogen sulfide. Methanethiol + Oxygen + H2O <=> Hydrogen sulfide + Formaldehyde + Hydrogen peroxide (R01851, EC 1.8.3.4). Catalysed by methanethiol oxidase: 106303934, 106310361, 106312666, 106312718, 106342254, 106342255.
* Thiosulfate <=> Sulfite. Thiosulfate + Cyanide ion <=> Sulfite + Thiocyanate (R01931, EC 2.8.1.1). Catalysed by thiosulfate/3-mercaptopyruvate sulfurtransferase: 106295453, 106296593, 106300000.
* Sulfate <=> Adenylyl sulfate. ADP + Sulfate <=> Orthophosphate + Adenylyl sulfate (R00530, EC 2.7.7.5). Catalysed by sulfate adenylyltransferase (ADP) / adenylylsulfatase: 106326517.
* ADP <=> AMP. ADP + H2O <=> AMP + Orthophosphate (R00122, EC 3.6.1.5). Catalysed by apyrase: 106295085, 106295086, 106306759, 106309614; apyrase: 106295939, 106313338, 106329707, 106343588.
* AMP <=> Adenosine. ATP + Adenosine <=> ADP + AMP (R00185, EC 2.7.1.20). Catalysed by adenosine kinase: 106302967, 106312907, 106328598.
* AMP <=> Adenine. AMP + Diphosphate <=> Adenine + 5-Phospho-alpha-D-ribose 1-diphosphate (R00190, EC 2.4.2.7). Catalysed by adenine phosphoribosyltransferase: 106295324, 106296518, 106298648, 106307028, 106313662, 106326735, 106331641, 106333384.
* ATP <=> AMP. ATP + H2O <=> AMP + Diphosphate (R00087, EC 3.6.1.9). Catalysed by ectonucleotide pyrophosphatase/phosphodiesterase family member 1/3: 106304976, 106316919, 106331992.
* dATP <=> dADP. dATP + Pyruvate <=> dADP + Phosphoenolpyruvate (R01138, EC 2.7.1.40). Catalysed by pyruvate kinase: 106293827, 106295070, 106299375, 106300376, 106311653, 106313915, 106318267, 106318573, 106318610, 106319182, 106319996, 106321705, 106325528, 106327686, 106333756, 106334769, 106335578, 106335632, 106336202, 106336738, 106336794, 106342154.
* dADP <=> dAMP. ATP + dAMP <=> ADP + dADP (R01547, EC 2.7.4.3). Catalysed by adenylate kinase: 106305901, 106312368, 106313494, 106315510, 106328009, 106332631, 106334666, 106334846, 106339409, 106342390; adenylate kinase: 106298479, 106315736, 106328329.
* dAMP <=> Deoxyadenosine. dAMP + H2O <=> Deoxyadenosine + Orthophosphate (R02088, EC 3.1.3.5, 3.1.3.89). Catalysed by 5'/3'-nucleotidase: 106298281, 106298365, 106300938, 106309601, 106327371; 5'-deoxynucleotidase: 106309631, 106329176, 106336814.
* Sulfate <=> Adenylyl sulfate. Adenylyl sulfate + H2O <=> AMP + Sulfate (R00531, EC 3.6.2.1). Catalysed by sulfate adenylyltransferase (ADP) / adenylylsulfatase: 106326517.
* Sulfite <=> Sulfate. Sulfite + Oxygen + H2O <=> Sulfate + Hydrogen peroxide (R00533, EC 1.8.3.1). Catalysed by sulfite oxidase: 106295356, 106327501.
* S-Sulfanylglutathione <=> Sulfite. S-Sulfanylglutathione + Oxygen + H2O <=> Glutathione + Sulfite (R08678, EC 1.13.11.18). Catalysed by sulfur dioxygenase: 106296222, 106300310, 106331433.
* L-Methionine <=> Methanethiol. L-Methionine + H2O <=> Methanethiol + Ammonia + 2-Oxobutanoate (R00654, EC 4.4.1.11). Catalysed by methionine-gamma-lyase: 106313580.
* L-Methionine <=> 4-Methylthio-2-oxobutanoic acid. L-Methionine + Indolepyruvate <=> 4-Methylthio-2-oxobutanoic acid + L-Tryptophan (R12055, EC 2.6.1.-). Catalysed by aromatic aminotransferase: 106298784, 106299533, 106322498, 106329821.
* Phytyl diphosphate <=> Geranylgeranyl diphosphate. Geranylgeranyl diphosphate + 3 H+ + 3 NADPH <=> Phytyl diphosphate + 3 NADP+ (R02063, EC 1.3.1.83). Catalysed by geranylgeranyl diphosphate/geranylgeranyl-bacteriochlorophyllide a reductase: 106300254, 106327384.
* 1-(5'-Phosphoribosyl)-5-amino-4-imidazolecarboxamide <=> 5-Amino-4-imidazolecarboxyamide. 1-(5'-Phosphoribosyl)-5-amino-4-imidazolecarboxamide + Diphosphate <=> 5-Amino-4-imidazolecarboxyamide + 5-Phospho-alpha-D-ribose 1-diphosphate (R04378, EC 2.4.2.7). Catalysed by adenine phosphoribosyltransferase: 106295324, 106296518, 106298648, 106307028, 106313662, 106326735, 106331641, 106333384.
* IMP <=> Hypoxanthine. IMP + Diphosphate <=> Hypoxanthine + 5-Phospho-alpha-D-ribose 1-diphosphate (R01132, EC 2.4.2.8). Catalysed by hypoxanthine phosphoribosyltransferase: 106300215.
* Dimethylallyl diphosphate <=> tRNA containing 6-isopentenyladenosine. Dimethylallyl diphosphate + tRNA adenine <=> Diphosphate + tRNA containing 6-isopentenyladenosine (R01122, EC 2.5.1.75). Catalysed by tRNA dimethylallyltransferase: 106322585, 106329216, 106339518.
* Dimethylallyl diphosphate <=> Isopentenyladenosine-5'-triphosphate. Dimethylallyl diphosphate + ATP <=> Isopentenyladenosine-5'-triphosphate + Diphosphate (R08051, EC 2.5.1.112). Catalysed by adenylate dimethylallyltransferase (cytokinin synthase): 106298696, 106298938, 106299932, 106304865, 106309827, 106316542, 106319832, 106325343, 106333499, 106340154.
* Isopentenyladenosine-5'-triphosphate <=> trans-Zeatin riboside triphosphate. Isopentenyladenosine-5'-triphosphate + [Reduced NADPH---hemoprotein reductase] + Oxygen <=> trans-Zeatin riboside triphosphate + [Oxidized NADPH---hemoprotein reductase] + H2O (R08053). Catalysed by cytokinin trans-hydroxylase: 106325215, 106340195.
* 3-Methyl-2-oxobutanoic acid <=> [Dihydrolipoyllysine-residue (2-methylpropanoyl)transferase] S-(2-methylpropanoyl)dihydrolipoyllysine. 3-Methyl-2-oxobutanoic acid + Enzyme N6-(lipoyl)lysine <=> [Dihydrolipoyllysine-residue (2-methylpropanoyl)transferase] S-(2-methylpropanoyl)dihydrolipoyllysine + CO2 (R01701, EC 1.2.4.4). Catalysed by 2-oxoisovalerate dehydrogenase E1 component subunit alpha: 106295683, 106308985, 106328090; 2-oxoisovalerate dehydrogenase E1 component subunit beta: 106336164.
* 2-Oxobutanoate <=> 2-(alpha-Hydroxypropyl)thiamine diphosphate. 2-Oxobutanoate + Thiamin diphosphate <=> 2-(alpha-Hydroxypropyl)thiamine diphosphate + CO2 (R10996, EC 1.2.4.4). Catalysed by 2-oxoisovalerate dehydrogenase E1 component subunit alpha: 106295683, 106308985, 106328090; 2-oxoisovalerate dehydrogenase E1 component subunit beta: 106336164.
* 2-(alpha-Hydroxypropyl)thiamine diphosphate <=> Enzyme N6-(S-propyldihydrolipoyl)lysine. 2-(alpha-Hydroxypropyl)thiamine diphosphate + Enzyme N6-(lipoyl)lysine <=> Enzyme N6-(S-propyldihydrolipoyl)lysine + Thiamin diphosphate (R10997, EC 1.2.4.4). Catalysed by 2-oxoisovalerate dehydrogenase E1 component subunit alpha: 106295683, 106308985, 106328090; 2-oxoisovalerate dehydrogenase E1 component subunit beta: 106336164.
* (S)-3-Methyl-2-oxopentanoic acid <=> [Dihydrolipoyllysine-residue (2-methylpropanoyl)transferase] S-(2-methylbutanoyl)dihydrolipoyllysine. (S)-3-Methyl-2-oxopentanoic acid + Enzyme N6-(lipoyl)lysine <=> [Dihydrolipoyllysine-residue (2-methylpropanoyl)transferase] S-(2-methylbutanoyl)dihydrolipoyllysine + CO2 (R04225, EC 1.2.4.4). Catalysed by 2-oxoisovalerate dehydrogenase E1 component subunit alpha: 106295683, 106308985, 106328090; 2-oxoisovalerate dehydrogenase E1 component subunit beta: 106336164.
* (S)-2-Methylbutanoyl-CoA <=> [Dihydrolipoyllysine-residue (2-methylpropanoyl)transferase] S-(2-methylbutanoyl)dihydrolipoyllysine. (S)-2-Methylbutanoyl-CoA + Enzyme N6-(dihydrolipoyl)lysine <=> CoA + [Dihydrolipoyllysine-residue (2-methylpropanoyl)transferase] S-(2-methylbutanoyl)dihydrolipoyllysine (R03174, EC 2.3.1.168). Catalysed by 2-oxoisovalerate dehydrogenase E2 component (dihydrolipoyl transacylase): 106336425.
* alpha-D-Glucose <=> D-Fructose (R00878, EC 5.3.1.5). Catalysed by xylose isomerase: 106318390.
* D-Fructose <=> D-Fructose 6-phosphate. ATP + D-Fructose <=> ADP + D-Fructose 6-phosphate (R00760, EC 2.7.1.1, 2.7.1.4). Catalysed by hexokinase: 106295487, 106296234, 106298400, 106301374, 106306829, 106319087, 106331756, 106333624, 106343519; fructokinase: 106295600, 106299149, 106300287, 106308317, 106319223, 106320507, 106331342, 106333191, 106339265, 106339713, 106342077.
* D-Fructose 1-phosphate <=> Glycerone phosphate. D-Fructose 1-phosphate <=> Glycerone phosphate + D-Glyceraldehyde (R02568, EC 4.1.2.13). Catalysed by fructose-bisphosphate aldolase, class I: 106300510, 106306452, 106307885, 106312267, 106312318, 106312678, 106316612, 106327062, 106335697, 106336741, 106340078, 106342680, 106342833.
* alpha-D-Glucose <=> beta-D-Glucose (R01602, EC 5.1.3.3). Catalysed by aldose 1-epimerase: 106316663, 106332766, 106332802, 106334859, 106343580.
* beta-D-Glucose <=> beta-D-Glucose 6-phosphate. ATP + beta-D-Glucose <=> ADP + beta-D-Glucose 6-phosphate (R01600, EC 2.7.1.1). Catalysed by hexokinase: 106295487, 106296234, 106298400, 106301374, 106306829, 106319087, 106331756, 106333624, 106343519.
* CTP <=> CMP. CTP + H2O <=> CMP + Diphosphate (R00515, EC 3.6.1.9). Catalysed by ectonucleotide pyrophosphatase/phosphodiesterase family member 1/3: 106304976, 106316919, 106331992.
* CMP <=> Cytidine. CMP + H2O <=> Cytidine + Orthophosphate (R00511, EC 3.1.3.5, 3.1.3.91). Catalysed by 5'/3'-nucleotidase: 106298281, 106298365, 106300938, 106309601, 106327371; 7-methylguanosine nucleotidase: 106335946.
* Cytidine <=> Uridine. Cytidine + H2O <=> Uridine + Ammonia (R01878, EC 3.5.4.5). Catalysed by cytidine deaminase: 106295824, 106301712, 106304788, 106321536.
* Uridine <=> Uracil. Uridine + H2O <=> Uracil + D-Ribose (R01080, EC 3.2.2.3). Catalysed by uridine nucleosidase: 106309879, 106331411, 106339359.
* Malonate <=> Malonyl-CoA. ATP + Malonate + CoA <=> AMP + Diphosphate + Malonyl-CoA (R12300, EC 6.2.1.76, 6.2.1.-). Catalysed by malonyl-CoA/methylmalonyl-CoA synthetase: 106316369, 106343566.
* Uracil <=> Pseudouridine 5'-phosphate. Uracil + D-Ribose 5-phosphate <=> Pseudouridine 5'-phosphate + H2O (R01055, EC 4.2.1.70). Catalysed by pseudouridylate synthase: 106296998, 106343991.
* CMP <=> Cytidine. ATP + Cytidine <=> ADP + CMP (R00513, EC 2.7.1.48). Catalysed by uridine kinase: 106301138, 106301559, 106307876, 106313143, 106316898, 106322450, 106327900, 106335301, 106336246, 106337220.
* CMP <=> Cytidine. UTP + Cytidine <=> UDP + CMP (R00516). Catalysed by uridine kinase: 106301138, 106301559, 106307876, 106313143, 106316898, 106322450, 106327900, 106335301, 106336246, 106337220.
* CMP <=> Cytidine. GTP + Cytidine <=> GDP + CMP (R00517, EC 2.7.1.48). Catalysed by uridine kinase: 106301138, 106301559, 106307876, 106313143, 106316898, 106322450, 106327900, 106335301, 106336246, 106337220.
* CMP <=> Cytidine. dATP + Cytidine <=> dADP + CMP (R01548). Catalysed by uridine kinase: 106301138, 106301559, 106307876, 106313143, 106316898, 106322450, 106327900, 106335301, 106336246, 106337220.
* CMP <=> Cytidine. dGTP + Cytidine <=> dGDP + CMP (R02091). Catalysed by uridine kinase: 106301138, 106301559, 106307876, 106313143, 106316898, 106322450, 106327900, 106335301, 106336246, 106337220.
* CMP <=> Cytidine. dCTP + Cytidine <=> dCDP + CMP (R02371). Catalysed by uridine kinase: 106301138, 106301559, 106307876, 106313143, 106316898, 106322450, 106327900, 106335301, 106336246, 106337220.
* CMP <=> Cytidine. dUTP + Cytidine <=> dUDP + CMP (R02372). Catalysed by uridine kinase: 106301138, 106301559, 106307876, 106313143, 106316898, 106322450, 106327900, 106335301, 106336246, 106337220.
* CTP <=> CDP. CTP + H2O <=> CDP + Orthophosphate (R00569, EC 3.6.1.5). Catalysed by apyrase: 106295085, 106295086, 106306759, 106309614; apyrase: 106295939, 106313338, 106329707, 106343588.
* CDP <=> CMP. ATP + CMP <=> ADP + CDP (R00512, EC 2.7.4.14). Catalysed by UMP-CMP kinase: 106303586, 106307295, 106311535, 106315484, 106325104.
* CDP <=> CMP. CDP + H2O <=> CMP + Orthophosphate (R00514, EC 3.6.1.5). Catalysed by apyrase: 106295085, 106295086, 106306759, 106309614; apyrase: 106295939, 106313338, 106329707, 106343588.
* dCTP <=> dCMP. dCTP + H2O <=> dCMP + Diphosphate (R01668, EC 3.6.1.12). Catalysed by dCTP diphosphatase: 106306802.
* UTP <=> UDP. UTP + H2O <=> UDP + Orthophosphate (R00159, EC 3.6.1.5). Catalysed by apyrase: 106295085, 106295086, 106306759, 106309614; apyrase: 106295939, 106313338, 106329707, 106343588.
* dUDP <=> dUMP. ATP + dUMP <=> ADP + dUDP (R02098, EC 2.7.4.9). Catalysed by dTMP kinase: 106318409.
* dUMP <=> dCMP. dCMP + H2O <=> dUMP + Ammonia (R01663, EC 3.5.4.12). Catalysed by dCMP deaminase: 106313479.
* Cadaverine <=> 5-Aminopentanal. Cadaverine + H2O + Oxygen <=> 5-Aminopentanal + Ammonia + Hydrogen peroxide (R06740, EC 1.4.3.21). Catalysed by primary-amine oxidase: 106294176, 106302675, 106326433, 106327224, 106335374, 106336083, 106336768.
* (S)-2,3,4,5-Tetrahydropyridine-2-carboxylate <=> L-Pipecolate. L-Pipecolate + Oxygen <=> (S)-2,3,4,5-Tetrahydropyridine-2-carboxylate + Hydrogen peroxide (R02204, EC 1.5.3.7). Catalysed by sarcosine oxidase / L-pipecolate oxidase: 106337378.
* L-Serine <=> D-Serine (R00589, EC 5.1.1.18). Catalysed by serine racemase: 106322763.
* L-Serine <=> 5,10-Methylenetetrahydromethanopterin. L-Serine + 5,6,7,8-Tetrahydromethanopterin <=> 5,10-Methylenetetrahydromethanopterin + Glycine + H2O (R09099, EC 2.1.2.1). Catalysed by glycine hydroxymethyltransferase: 106295709, 106300539, 106300736, 106308664, 106312473, 106312595, 106312669, 106314004, 106334677, 106335712, 106342341.
* Chitin <=> N-Acetyl-D-glucosamine. Chitin + H2O <=> N-Acetyl-D-glucosamine + Chitin (R01206, EC 3.2.1.14). Catalysed by chitinase: 106304516, 106305811, 106311879, 106313657, 106316319, 106325036, 106329425, 106331023, 106331780, 106332378, 106332574, 106332944, 106333313, 106334711, 106335772, 106339445, 106340333, 106340586, 106340848; basic endochitinase B: 106292872, 106297048, 106329066, 106331955, 106340013.
* Chitin <=> Chitobiose. Chitin + H2O <=> Chitobiose + Chitin (R02334, EC 3.2.1.14). Catalysed by chitinase: 106304516, 106305811, 106311879, 106313657, 106316319, 106325036, 106329425, 106331023, 106331780, 106332378, 106332574, 106332944, 106333313, 106334711, 106335772, 106339445, 106340333, 106340586, 106340848; basic endochitinase B: 106292872, 106297048, 106329066, 106331955, 106340013.
* Chitobiose <=> N-Acetyl-D-glucosamine. Chitobiose + H2O <=> 2 N-Acetyl-D-glucosamine (R00022, EC 3.2.1.52). Catalysed by hexosaminidase: 106296416, 106312424, 106336787.
* Protoporphyrin <=> Magnesium protoporphyrin. ATP + Protoporphyrin + Magnesium cation + H2O <=> ADP + Orthophosphate + Magnesium protoporphyrin + 2 H+ (R03877, EC 6.6.1.1). Catalysed by magnesium chelatase subunit H: 106334373; magnesium chelatase subunit D: 106294567; magnesium chelatase subunit I: 106305162, 106306835, 106326893.
* Magnesium protoporphyrin <=> Magnesium protoporphyrin monomethyl ester. S-Adenosyl-L-methionine + Magnesium protoporphyrin <=> S-Adenosyl-L-homocysteine + Magnesium protoporphyrin monomethyl ester (R04237, EC 2.1.1.11). Catalysed by magnesium-protoporphyrin O-methyltransferase: 106305850, 106307238.
* Links NADPH + Magnesium protoporphyrin monomethyl ester and NADP+ + Divinylprotochlorophyllide. Magnesium protoporphyrin monomethyl ester + 3 NADPH + 3 H+ + 3 Oxygen <=> Divinylprotochlorophyllide + 3 NADP+ + 5 H2O (R10068, EC 1.14.13.81). Catalysed by magnesium-protoporphyrin IX monomethyl ester (oxidative) cyclase: 106299791, 106312794.
* Protochlorophyllide <=> Chlorophyllide. Chlorophyllide + NADP+ <=> Protochlorophyllide + NADPH + H+ (R03845, EC 1.3.1.33). Catalysed by protochlorophyllide reductase: 106296026, 106306411, 106307221, 106308201, 106317013.
* Chlorophyllide <=> Chlorophyll a. Chlorophyll a + H2O <=> Chlorophyllide + Phytol (R05618, EC 3.1.1.14). Catalysed by chlorophyllase: 106313945, 106323049, 106344030.
* Chlorophyllide <=> Chlorophyll a. Chlorophyllide + Phytyl diphosphate <=> Chlorophyll a + Diphosphate (R06284, EC 2.5.1.62). Catalysed by chlorophyll/bacteriochlorophyll a synthase: 106311688, 106315573.
* Chlorophyllide <=> 7(1)-Hydroxychlorophyllide a. Chlorophyllide + Oxygen + NADPH + H+ <=> 7(1)-Hydroxychlorophyllide a + H2O + NADP+ (R08203, EC 1.14.13.122). Catalysed by chlorophyllide a oxygenase: 106300459, 106312441.
* 7(1)-Hydroxychlorophyllide a <=> Chlorophyllide b. 7(1)-Hydroxychlorophyllide a + Oxygen + NADPH + H+ <=> Chlorophyllide b + 2 H2O + NADP+ (R08204, EC 1.14.13.122). Catalysed by chlorophyllide a oxygenase: 106300459, 106312441.
* 7(1)-Hydroxychlorophyllide a <=> Chlorophyllide b. 7(1)-Hydroxychlorophyllide a + NAD+ <=> Chlorophyllide b + NADH + H+ (R08914, EC 1.1.1.294). Catalysed by chlorophyll(ide) b reductase: 106307162, 106332965, 106341846.
* 7(1)-Hydroxychlorophyllide a <=> Chlorophyllide b. 7(1)-Hydroxychlorophyllide a + NADP+ <=> Chlorophyllide b + NADPH + H+ (R08915, EC 1.1.1.294). Catalysed by chlorophyll(ide) b reductase: 106307162, 106332965, 106341846.
* Divinylprotochlorophyllide <=> Protochlorophyllide. Divinylprotochlorophyllide + NADPH + H+ <=> Protochlorophyllide + NADP+ (R06896, EC 1.3.1.75). Catalysed by divinyl chlorophyllide a 8-vinyl-reductase: 106318279.
* Heme <=> Heme O. Heme + H2O + trans,trans-Farnesyl diphosphate <=> Heme O + Diphosphate (R07411, EC 2.5.1.141). Catalysed by heme o synthase: 106340019, 106342329.
* Heme O <=> Heme A. Heme O + H2O + 2 Acceptor <=> Heme A + 2 Reduced acceptor (R07412, EC 1.17.99.9). Catalysed by heme a synthase: 106314973, 106316407.
* Heme <=> Biliverdin. Heme + 6 Reduced ferredoxin + 3 Oxygen + 6 H+ <=> Biliverdin + Fe2+ + CO + 6 Oxidized ferredoxin + 3 H2O (R11579, EC 1.14.15.20). Catalysed by heme oxygenase (biliverdin-producing, ferredoxin): 106295105, 106301427, 106316701.
* L-Proline <=> Hydroxyproline. L-Proline + 2-Oxoglutarate + Oxygen <=> Hydroxyproline + Succinate + CO2 (R01252, EC 1.14.11.2). Catalysed by prolyl 4-hydroxylase: 106294927, 106295186, 106301760, 106302019, 106303915, 106309589, 106313310, 106315611, 106318418, 106319830, 106326027, 106328905, 106331519, 106331576, 106331792, 106334096, 106336055, 106339615, 106339922, 106344320.
* Hydroxyproline <=> L-1-Pyrroline-3-hydroxy-5-carboxylate. Hydroxyproline + NAD+ <=> L-1-Pyrroline-3-hydroxy-5-carboxylate + NADH + H+ (R03291, EC 1.5.1.2). Catalysed by pyrroline-5-carboxylate reductase: 106313030, 106336463, 106338331.
* Hydroxyproline <=> L-1-Pyrroline-3-hydroxy-5-carboxylate. Hydroxyproline + NADP+ <=> L-1-Pyrroline-3-hydroxy-5-carboxylate + NADPH + H+ (R03293, EC 1.5.1.2). Catalysed by pyrroline-5-carboxylate reductase: 106313030, 106336463, 106338331.
* alpha-D-Ribose 1-phosphate <=> D-Ribose 5-phosphate (R01057, EC 5.4.2.2). Catalysed by phosphoglucomutase: 106295842, 106312732, 106318940.
* UMP <=> UTP. UTP + H2O <=> UMP + Diphosphate (R00662, EC 3.6.1.9). Catalysed by ectonucleotide pyrophosphatase/phosphodiesterase family member 1/3: 106304976, 106316919, 106331992.
* UMP <=> Uridine. UMP + H2O <=> Uridine + Orthophosphate (R00963, EC 3.1.3.5). Catalysed by 5'/3'-nucleotidase: 106298281, 106298365, 106300938, 106309601, 106327371.
* UMP <=> Uracil. UMP + Diphosphate <=> Uracil + 5-Phospho-alpha-D-ribose 1-diphosphate (R00966, EC 2.4.2.9). Catalysed by uracil phosphoribosyltransferase: 106296646, 106308074.
* UMP <=> Uridine. UTP + Uridine <=> UDP + UMP (R00967). Catalysed by uridine kinase: 106301138, 106301559, 106307876, 106313143, 106316898, 106322450, 106327900, 106335301, 106336246, 106337220.
* UMP <=> Uridine. GTP + Uridine <=> GDP + UMP (R00968, EC 2.7.1.48). Catalysed by uridine kinase: 106301138, 106301559, 106307876, 106313143, 106316898, 106322450, 106327900, 106335301, 106336246, 106337220.
* UMP <=> Uridine. ITP + Uridine <=> IDP + UMP (R00970). Catalysed by uridine kinase: 106301138, 106301559, 106307876, 106313143, 106316898, 106322450, 106327900, 106335301, 106336246, 106337220.
* UMP <=> Uridine. dGTP + Uridine <=> dGDP + UMP (R01880). Catalysed by uridine kinase: 106301138, 106301559, 106307876, 106313143, 106316898, 106322450, 106327900, 106335301, 106336246, 106337220.
* UMP <=> Uridine. dTTP + Uridine <=> dTDP + UMP (R02097). Catalysed by uridine kinase: 106301138, 106301559, 106307876, 106313143, 106316898, 106322450, 106327900, 106335301, 106336246, 106337220.
* UMP <=> Uridine. dCTP + Uridine <=> dCDP + UMP (R02327). Catalysed by uridine kinase: 106301138, 106301559, 106307876, 106313143, 106316898, 106322450, 106327900, 106335301, 106336246, 106337220.
* UMP <=> Uridine. dUTP + Uridine <=> dUDP + UMP (R02332). Catalysed by uridine kinase: 106301138, 106301559, 106307876, 106313143, 106316898, 106322450, 106327900, 106335301, 106336246, 106337220.
* Riboflavin <=> FMN. FMN + H2O <=> Riboflavin + Orthophosphate (R00548, EC 3.1.3.102, 3.1.3.2). Catalysed by tartrate-resistant acid phosphatase type 5: 106301925, 106305846, 106305883, 106305884, 106307792, 106342777, 106343148; FMN hydrolase / 5-amino-6-(5-phospho-D-ribitylamino)uracil phosphatase: 106298842; riboflavin kinase / FMN hydrolase: 106309810.
* FAD <=> FMN. FAD + H2O <=> AMP + FMN (R00160, EC 3.6.1.18, 3.6.1.9). Catalysed by ectonucleotide pyrophosphatase/phosphodiesterase family member 1/3: 106304976, 106316919, 106331992; ADP-ribose/FAD diphosphatase: 106329362, 106339762.
* Thiamin diphosphate <=> Thiamin monophosphate. Thiamin diphosphate + H2O <=> Thiamin monophosphate + Orthophosphate (R00615, EC 3.6.1.-). Catalysed by ribosome biogenesis GTPase / thiamine phosphate phosphatase: 106300705.
* Thiamin diphosphate <=> Thiamin triphosphate. Thiamin diphosphate + ADP <=> Thiamin triphosphate + AMP (R11319, EC 2.7.4.3). Catalysed by adenylate kinase: 106305901, 106312368, 106313494, 106315510, 106328009, 106332631, 106334666, 106334846, 106339409, 106342390.
* 1-Phosphatidyl-D-myo-inositol <=> Inositol 1-phosphate. 1-Phosphatidyl-D-myo-inositol + H2O <=> Inositol 1-phosphate + 1,2-Diacyl-sn-glycerol (R03332, EC 3.1.4.11, 3.1.4.3). Catalysed by phospholipase C: 106293041, 106295442, 106308215, 106315255, 106337025; phosphatidylinositol phospholipase C, delta: 106295989, 106306062, 106309743, 106312862, 106315740, 106318851, 106322487, 106322918, 106324915, 106329744, 106332875, 106337350, 106340600, 106340743.
* Inositol 1-phosphate <=> myo-Inositol. Inositol 1-phosphate + H2O <=> myo-Inositol + Orthophosphate (R01185, EC 3.1.3.25). Catalysed by myo-inositol-1(or 4)-monophosphatase: 106307850, 106343092; inositol-phosphate phosphatase / L-galactose 1-phosphate phosphatase: 106293897, 106332503; inositol-phosphate phosphatase / L-galactose 1-phosphate phosphatase / histidinol-phosphatase: 106336071.
* myo-Inositol + CDP-diacylglycerol <=> 1-Phosphatidyl-D-myo-inositol. CDP-diacylglycerol + myo-Inositol <=> CMP + 1-Phosphatidyl-D-myo-inositol (R01802, EC 2.7.8.11). Catalysed by CDP-diacylglycerol--inositol 3-phosphatidyltransferase: 106298712, 106324976, 106328647.
* 1-Phosphatidyl-D-myo-inositol <=> 1-Phosphatidyl-1D-myo-inositol 3-phosphate. ATP + 1-Phosphatidyl-D-myo-inositol <=> ADP + 1-Phosphatidyl-1D-myo-inositol 3-phosphate (R03362, EC 2.7.1.137). Catalysed by phosphatidylinositol 3-kinase: 106319020.
* 1-Phosphatidyl-D-myo-inositol <=> 1-Phosphatidyl-1D-myo-inositol 3-phosphate. 1-Phosphatidyl-1D-myo-inositol 3-phosphate + H2O <=> 1-Phosphatidyl-D-myo-inositol + Orthophosphate (R03363, EC 3.1.3.67). Catalysed by phosphatidylinositol-3,4,5-trisphosphate 3-phosphatase and dual-specificity protein phosphatase PTEN: 106295859, 106302130, 106315248, 106319858, 106330305, 106342631.
* 1-Phosphatidyl-D-myo-inositol <=> 1-Phosphatidyl-1D-myo-inositol 4-phosphate. 1-Phosphatidyl-1D-myo-inositol 4-phosphate + H2O <=> 1-Phosphatidyl-D-myo-inositol + Orthophosphate (R11680, EC 3.1.3.-). Catalysed by phosphatidylinositol 4-phosphatase: 106307364, 106318678, 106322457.
* (GlcN)1 (Ino(acyl)-P)1 (Man)4 (EtN)1 (P)1 <=> (GlcN)1 (Ino(acyl)-P)1 (Man)4 (EtN)2 (P)2. Phosphatidylethanolamine + G00140 <=> 1,2-Diacyl-sn-glycerol + G00141 (R05923, EC 2.7.-.-). Catalysed by GPI ethanolamine phosphate transferase 3 subunit O: 106319285.
* (GlcN)1 (Ino(acyl)-P)1 (Man)4 (EtN)2 (P)2 <=> (GlcN)1 (Ino(acyl)-P)1 (Man)4 (EtN)3 (P)3. Phosphatidylethanolamine + G00141 <=> 1,2-Diacyl-sn-glycerol + G00151 (R05924, EC 2.7.-.-). Catalysed by ethanolamine phosphate transferase 2 subunit G: 106307674.
* Menaquinone <=> Menaquinol. Menaquinone + H+ + NADH <=> Menaquinol + NAD+ (R02964, EC 1.6.5.2). Catalysed by NAD(P)H dehydrogenase (quinone): 106301402, 106303119, 106312823, 106314475, 106315552, 106316783, 106323112, 106324776, 106324791, 106331476, 106345011.
* 2-Polyprenyl-6-methoxyphenol <=> 2-Polyprenyl-6-methoxy-1,4-benzoquinone. 2-Polyprenyl-6-methoxyphenol + Oxygen <=> 2-Polyprenyl-6-methoxy-1,4-benzoquinone + H2O (R08773, EC 1.14.13.-). Catalysed by 4-hydroxy-3-polyprenylbenzoate 5-hydroxylase / 2-methoxy-6-polyprenylphenol 4-hydroxylase: 106292435, 106305627.
* 2-Polyprenyl-6-methoxy-1,4-benzoquinone <=> 2-Polyprenyl-3-methyl-6-methoxy-1,4-benzoquinone. 2-Polyprenyl-6-methoxy-1,4-benzoquinone + S-Adenosyl-L-methionine <=> 2-Polyprenyl-3-methyl-6-methoxy-1,4-benzoquinone + S-Adenosyl-L-homocysteine (R08774). Catalysed by 2-methoxy-6-polyprenyl-1,4-benzoquinol methylase: 106319324, 106335176.
* L-Homocysteine <=> L-Methionine. S-Methyl-L-methionine + L-Homocysteine <=> 2 L-Methionine (R11063, EC 2.1.1.10). Catalysed by homocysteine S-methyltransferase: 106292759, 106301865, 106307277, 106342238.
* UDP-N-acetylmuramoyl-L-alanyl-D-glutamyl-6-carboxy-L-lysyl-D-alanyl-D-alanine <=> Undecaprenyl-diphospho-N-acetylmuramoyl-L-alanyl-D-glutamyl-meso-2,6-diaminopimeloyl-D-alanyl-D-alanine. UDP-N-acetylmuramoyl-L-alanyl-D-glutamyl-6-carboxy-L-lysyl-D-alanyl-D-alanine + di-trans,poly-cis-Undecaprenyl phosphate <=> UMP + Undecaprenyl-diphospho-N-acetylmuramoyl-L-alanyl-D-glutamyl-meso-2,6-diaminopimeloyl-D-alanyl-D-alanine (R05630, EC 2.7.8.13). Catalysed by phospho-N-acetylmuramoyl-pentapeptide-transferase: 106301767.
* Undecaprenyl-diphospho-N-acetylmuramoyl-L-alanyl-D-glutamyl-meso-2,6-diaminopimeloyl-D-alanyl-D-alanine <=> Undecaprenyl-diphospho-N-acetylmuramoyl-(N-acetylglucosamine)-L-alanyl-D-glutamyl-meso-2,6-diaminopimeloyl-D-alanyl-D-alanine. Undecaprenyl-diphospho-N-acetylmuramoyl-L-alanyl-D-glutamyl-meso-2,6-diaminopimeloyl-D-alanyl-D-alanine + UDP-N-acetyl-alpha-D-glucosamine <=> Undecaprenyl-diphospho-N-acetylmuramoyl-(N-acetylglucosamine)-L-alanyl-D-glutamyl-meso-2,6-diaminopimeloyl-D-alanyl-D-alanine + UDP (R05032, EC 2.4.1.227). Catalysed by UDP-N-acetylglucosamine--N-acetylmuramyl-(pentapeptide) pyrophosphoryl-undecaprenol N-acetylglucosamine transferase: 106296262.
* UDP-glucose <=> D-Glucose 1-phosphate. UDP-glucose + H2O <=> UMP + D-Glucose 1-phosphate (R00287, EC 3.6.1.9). Catalysed by ectonucleotide pyrophosphatase/phosphodiesterase family member 1/3: 106304976, 106316919, 106331992.
